A KEGG organism pathway
Organism: Pseudomonas aeruginosa MTB-1 (Prokaryotes > Bacteria > other Gammaproteobacteria > Pseudomonas)
The steps and any description are KEGG's general ones. This genome's genes are matched to them by orthology.

## Reaction sequence 1
1. L-Aspartate => Iminoaspartate. L-Aspartate + Oxygen <=> Iminoaspartate + Hydrogen peroxide (R00481, EC 1.4.3.16). Catalysed by L-aspartate oxidase: U769_22360.
2. Iminoaspartate => Quinolinate. Quinolinate + 2 H2O + Orthophosphate <=> Iminoaspartate + Glycerone phosphate (R04292, EC 2.5.1.72). Catalysed by quinolinate synthase: U769_20795.
3. Quinolinate => Nicotinate D-ribonucleotide. Nicotinate D-ribonucleotide + Diphosphate + CO2 <=> Quinolinate + 5-Phospho-alpha-D-ribose 1-diphosphate (R03348, EC 2.4.2.19). Catalysed by nicotinate-nucleotide pyrophosphorylase (carboxylating): U769_24310.
4. Nicotinate D-ribonucleotide <=> Deamino-NAD+. ATP + Nicotinate D-ribonucleotide <=> Diphosphate + Deamino-NAD+ (R03005, EC 2.7.7.18). Catalysed by nicotinate-nucleotide adenylyltransferase: U769_04810.
5. Deamino-NAD+ => NAD+. ATP + Deamino-NAD+ + Ammonia <=> AMP + Diphosphate + NAD+ (R00189, EC 6.3.1.5). Catalysed by NAD+ synthase: U769_26965.

## Further reactions
  Nicotinate => 6-Hydroxynicotinate. Nicotinate + H2O + 2 Ferricytochrome <=> 6-Hydroxynicotinate + 2 Ferrocytochrome + 2 H+ (R09473, EC 1.17.2.1). Catalysed by nicotinate dehydrogenase subunit A: U769_17735; nicotinate dehydrogenase subunit B: U769_17740.
  Succinate semialdehyde => Succinate. Succinate semialdehyde + NAD+ + H2O <=> Succinate + NADH + H+ (R00713, EC 1.2.1.16). Catalysed by succinate-semialdehyde dehydrogenase / glutarate-semialdehyde dehydrogenase: gabD (U769_01360).
  Succinate semialdehyde => Succinate. Succinate semialdehyde + NADP+ + H2O <=> Succinate + NADPH + H+ (R00714, EC 1.2.1.16, 1.2.1.79). Catalysed by succinate-semialdehyde dehydrogenase / glutarate-semialdehyde dehydrogenase: gabD.
  Nicotinate D-ribonucleotide <=> Nicotinate. Nicotinate D-ribonucleotide + Diphosphate + ADP + Orthophosphate <=> Nicotinate + 5-Phospho-alpha-D-ribose 1-diphosphate + ATP + H2O + H+ (R01724, EC 6.3.4.21). Catalysed by nicotinate phosphoribosyltransferase: U769_23560, U769_26960.
  Nicotinate D-ribonucleotide => Nicotinate D-ribonucleoside. Nicotinate D-ribonucleotide + H2O <=> Nicotinate D-ribonucleoside + Orthophosphate (R03346, EC 3.1.3.5). Catalysed by 5'/3'-nucleotidase: U769_06765.
  Deamino-NAD+ => Nicotinate D-ribonucleotide. Deamino-NAD+ + H2O <=> AMP + Nicotinate D-ribonucleotide (R03004, EC 3.6.1.22, 3.6.1.9). Catalysed by NAD+ diphosphatase: U769_16560; nucleoside triphosphate diphosphatase: U769_21115.
  NAD+ => Nicotinamide. NAD+ + H2O <=> Nicotinamide + ADP-ribose (R00102, EC 3.2.2.5). Catalysed by NAD(P)(+) glycohydrolase toxin Tse6: U769_00495.
  Nicotinamide => Nicotinate. Nicotinamide + H2O <=> Nicotinate + Ammonia (R01268, EC 3.5.1.19). Catalysed by nicotinamidase/pyrazinamidase: U769_26955.
  NAD+ => Nicotinamide D-ribonucleotide. NAD+ + H2O <=> AMP + Nicotinamide D-ribonucleotide (R00103, EC 3.6.1.22, 3.6.1.9). Catalysed by NAD+ diphosphatase: U769_16560; nucleoside triphosphate diphosphatase: U769_21115.
  Nicotinamide D-ribonucleotide <=> NAD+. ATP + Nicotinamide D-ribonucleotide <=> Diphosphate + NAD+ (R00137, EC 2.7.7.18). Catalysed by nicotinate-nucleotide adenylyltransferase: U769_04810.
  NAD+ => NADP+. ATP + NAD+ <=> ADP + NADP+ (R00104, EC 2.7.1.23). Catalysed by NAD+ kinase: ppnK (U769_09480).
  NAD+ <=> NADP+. NADPH + NAD+ <=> NADP+ + NADH (R00112, EC 1.6.1.1). Catalysed by NAD(P) transhydrogenase: U769_09975.
  NAD+ => Nicotinamide. NAD+ + Histone N6-acetyl-L-lysine + H2O <=> Nicotinamide + Histone-L-lysine + O-Acetyl-ADP-ribose + H+ (R10633, EC 2.3.1.286). Catalysed by NAD-dependent protein deacetylase/lipoamidase: U769_19795, U769_20130.
  NAD+ => Nicotinamide. NAD+ + Protein N6-acetyl-L-lysine + H2O <=> Nicotinamide + Protein lysine + O-Acetyl-ADP-ribose + H+ (R10634, EC 2.3.1.286). Catalysed by NAD-dependent protein deacetylase/lipoamidase: U769_19795, U769_20130.
  NAD+ <=> NADP+. NADPH + NAD+ + H+ <=> NADP+ + NADH + H+ (R13176, EC 7.1.1.1). Catalysed by proton-translocating NAD(P)+ transhydrogenase subunit alpha: U769_00990, U769_00995; proton-translocating NAD(P)+ transhydrogenase subunit beta: U769_01000.
  Nicotinamide D-ribonucleotide => Nicotinate D-ribonucleotide. Nicotinamide D-ribonucleotide + H2O <=> Nicotinate D-ribonucleotide + Ammonia (R02322, EC 3.5.1.42). Catalysed by nicotinamide-nucleotide amidase: U769_14595.
  Nicotinamide D-ribonucleotide => Nicotinamide-beta-riboside. Nicotinamide D-ribonucleotide + H2O <=> Nicotinamide-beta-riboside + Orthophosphate (R02323, EC 3.1.3.5). Catalysed by 5'/3'-nucleotidase: U769_06765.

## Other genes on the map
  U769_06800: competence damage-inducible protein

Name of this pathway: Nicotinate and nicotinamide metabolism - Pseudomonas aeruginosa MTB-1
KEGG pathway paem00760
Class: Metabolism > Metabolism of cofactors and vitamins

## Modules complete in this genome
  NAD biosynthesis, aspartate => quinolinate => NAD (M00115)
